One subsystem of Path2Models BMID000000140534, a genome-scale metabolic model of Bacillus selenitireducens (strain ATCC 700615 / DSM 15326 / MLS10): 7 reactions and 7 genes.
The model assigns no subsystems; reactions are grouped by the KEGG pathway of their KEGG reaction, so a group may be only a fragment of its pathway. Arrows are two-way because the pipeline did not curate directions.

1. Geranylgeranyl-diphosphate:geranylgeranyl-diphosphate geranylgeranyltransferase, EC 2.5.1.32, 2.5.1.99
   2 Geranylgeranyl diphosphate <-> diphosphate(3-) + (1R,2R,3R)-prephytoene diphosphate  (intracellular)
   Genes: Bsel_2213 or MetaCyc_GHLG_2278_MONOMER

2. prephytoene diphosphate:geranylgeranyl-diphosphate geranylgeranyltransferase, EC 2.5.1.32
   diphosphate(3-) + 15-cis-phytoene <-> (1R,2R,3R)-prephytoene diphosphate  (intracellular)
   Genes: Bsel_2213 or MetaCyc_GHLG_2278_MONOMER

3. prephytoene diphosphate:geranylgeranyl-diphosphate geranylgeranyltransferase, EC 2.5.1.32, 2.5.1.99
   diphosphate(3-) + all-trans-phytoene <-> (1R,2R,3R)-prephytoene diphosphate  (intracellular)
   Genes: Bsel_2213

4. 15-cis-phytoene:acceptor oxidoreductase, EC 1.3.99.-, 1.3.99.28, 1.3.99.29, 1.3.99.30, 1.3.99.31
   15-cis-phytoene + an oxidized electron acceptor <-> all-trans-phytofluene + AH2  (intracellular)
   Genes: Bsel_2215 or MetaCyc_GHLG_1145_MONOMER or MetaCyc_GHLG_2277_MONOMER or MetaCyc_GHLG_2279_MONOMER or MetaCyc_GHLG_2280_MONOMER

5. 15-cis-phytoene:acceptor oxidoreductase, EC 1.3.5.5, 1.3.99.-, 1.3.99.28, 1.3.99.29, 1.3.99.30, 1.3.99.31
   all-trans-zeta-carotene + AH2 <-> all-trans-phytofluene + an oxidized electron acceptor  (intracellular)
   Genes: Bsel_2215

6. Neurosporene, hydrogen-donor:oxygen oxidoreductase, EC 1.3.5.6, 1.3.99.26, 1.3.99.30, 1.3.99.31
   2 H2O + lycopene + an oxidized electron acceptor <-> AH2 + dioxygen + neurosporene  (intracellular)
   Genes: Bsel_2215

7. zeta-Carotene, hydrogen-donor:oxygen oxidoreductase, EC 1.3.5.6, 1.3.99.26, 1.3.99.28, 1.3.99.30, 1.3.99.31
   2 H2O + an oxidized electron acceptor + neurosporene <-> all-trans-zeta-carotene + AH2 + dioxygen  (intracellular)
   Genes: Bsel_2215

Genes: Bsel_2213, MetaCyc_GHLG_2278_MONOMER, Bsel_2215, MetaCyc_GHLG_1145_MONOMER, MetaCyc_GHLG_2277_MONOMER, MetaCyc_GHLG_2279_MONOMER, MetaCyc_GHLG_2280_MONOMER

Subsystem: Carotenoid biosynthesis